Fatty acid biosynthesis in [Clostridium] cellulosi
Subsystem of KBase model GCF_000953215.1, a genome-scale metabolic model of [Clostridium] cellulosi. It holds 20 reactions and 15 genes.
The model file names no subsystems; reactions are grouped by the subsystem or pathway that their identifiers have in BiGG, VMH, KEGG or MetaCyc, so a group may be only a fragment of its pathway.

1. biotin-carboxyl-carrier-protein:carbon-dioxide ligase (ADP-forming), EC 6.3.4.14
   ATP + H2CO3 + Holo-[carboxylase] <-> ADP + Phosphate + H+ + Carboxybiotin-carboxyl-carrier protein  (cytosol)
   Genes: CCDG5_RS07715 and CCDG5_RS07705

2. [Acyl-carrier-protein] acetyltransferase
   CoA + H+ + hexadecanoyl-acp <-> Palmitoyl-CoA + ACP  (cytosol)
   Genes: CCDG5_RS10325 and CCDG5_RS04510 and CCDG5_RS07685

3. Malonyl-CoA:[acyl-carrier-protein] S-malonyltransferase, EC 2.3.1.39, 2.3.1.85, 2.3.1.86
   H+ + Malonyl-CoA + ACP <-> CoA + Malonyl-acyl-carrierprotein-  (cytosol)
   Genes: CCDG5_RS10325 and CCDG5_RS04510 and CCDG5_RS07685

4. butyryl-[acyl-carrier protein]:malonyl-[acyl-carrier-protein] C-acyltransferase (decarboxylating), EC 2.3.1.179, 2.3.1.180, 2.3.1.41
   Butyryl-ACP + Malonyl-acyl-carrierprotein- -> CO2 + 3-Oxohexanoyl-[acp] + ACP  (cytosol)
   Genes: CCDG5_RS05775 and CCDG5_RS07700 and CCDG5_RS07690

5. (3R)-3-Hydroxyhexanoyl-[acyl-carrier-protein]:NADP+ oxidoreductase, EC 1.1.1.100, 2.3.1.85, 2.3.1.86
   NADP + D-3-Hydroxyhexanoyl-[acp] <-> NADPH + 3-Oxohexanoyl-[acp]  (cytosol)
   Genes: CCDG5_RS04575 and CCDG5_RS08485 and CCDG5_RS07695 and CCDG5_RS07640

6. acetyl-CoA:[acyl-carrier-protein] S-acetyltransferase, EC 2.3.1.179, 2.3.1.180, 2.3.1.38
   Acetyl-CoA + ACP <-> CoA + Acetyl-ACP  (cytosol)
   Genes: CCDG5_RS05775 and CCDG5_RS07700 and CCDG5_RS07690

7. Acyl-[acyl-carrier-protein]:malonyl-[acyl-carrier-protein] C-acyltransferase (decarboxylating), EC 2.3.1.179, 2.3.1.180, 2.3.1.41
   Malonyl-acyl-carrierprotein- + Acetyl-ACP -> CO2 + Acetoacetyl-ACP + ACP  (cytosol)
   Genes: CCDG5_RS05775 and CCDG5_RS07700 and CCDG5_RS07690

8. (3R)-3-Hydroxybutanoyl-[acyl-carrier protein]:NADP+ oxidoreductase, EC 1.1.1.100, 2.3.1.85, 2.3.1.86
   NADP + (R)-3-Hydroxybutanoyl-[acyl-carrier protein] <-> NADPH + Acetoacetyl-ACP  (cytosol)
   Genes: CCDG5_RS04575 and CCDG5_RS08485 and CCDG5_RS07695 and CCDG5_RS07640

9. hexanoyl-[acyl-carrier protein]:malonyl-[acyl-carrier-protein] C-acyltransferase (decarboxylating), EC 2.3.1.179, 2.3.1.180, 2.3.1.41
   H+ + Hexanoyl-ACP + Malonyl-acyl-carrierprotein- -> CO2 + 3-oxooctanoyl-acp + ACP  (cytosol)
   Genes: CCDG5_RS05775 and CCDG5_RS07700 and CCDG5_RS07690

10. (3R)-3-Hydroxyoctanoyl-[acyl-carrier-protein]:NADP+ oxidoreductase, EC 1.1.1.100, 2.3.1.85, 2.3.1.86
   NADP + (R)-3-Hydroxyoctanoyl-[acyl-carrier protein] <-> NADPH + H+ + 3-oxooctanoyl-acp  (cytosol)
   Genes: CCDG5_RS04575 and CCDG5_RS07695 and CCDG5_RS08485 and CCDG5_RS07640

11. Decanoyl-[acyl-carrier protein]:malonyl-[acyl-carrier-protein] C-acyltransferase (decarboxylating), EC 2.3.1.179, 2.3.1.180, 2.3.1.41
   Decanoyl-ACP + Malonyl-acyl-carrierprotein- -> CO2 + 3-oxododecanoyl-acp + ACP  (cytosol)
   Genes: CCDG5_RS05775 and CCDG5_RS07700 and CCDG5_RS07690

12. (3R)-3-Hydroxydodecanoyl-[acyl-carrier-protein]:NADP+ oxidoreductase, EC 1.1.1.100, 2.3.1.85, 2.3.1.86
   NADP + D-3-Hydroxydodecanoyl-[acp] <-> NADPH + 3-oxododecanoyl-acp  (cytosol)
   Genes: CCDG5_RS07640 and CCDG5_RS04575 and CCDG5_RS08485 and CCDG5_RS07695

13. dodecanoyl-[acyl-carrier-protein]:malonyl-[acyl-carrier-protein] C-acyltransferase (decarboxylating), EC 2.3.1.179, 2.3.1.180, 2.3.1.41
   Dodecanoyl-ACP + Malonyl-acyl-carrierprotein- -> CO2 + 3-oxotetradecanoyl-acp + ACP  (cytosol)
   Genes: CCDG5_RS05775 and CCDG5_RS07700 and CCDG5_RS07690

14. (3R)-3-Hydroxytetradecanoyl-[acyl-carrier-protein]:NADP+ oxidoreductase, EC 1.1.1.100, 2.3.1.85, 2.3.1.86
   NADP + HMA <-> NADPH + 3-oxotetradecanoyl-acp  (cytosol)
   Genes: CCDG5_RS04575 and CCDG5_RS08485 and CCDG5_RS07695 and CCDG5_RS07640

15. Tetradecanoyl-[acyl-carrier protein]:malonyl-[acyl-carrier-protein] C-acyltransferase (decarboxylating), EC 2.3.1.179, 2.3.1.180, 2.3.1.41
   Myristoyl-ACP + Malonyl-acyl-carrierprotein- -> CO2 + 3-oxohexadecanoyl-acp + ACP  (cytosol)
   Genes: CCDG5_RS05775 and CCDG5_RS07700 and CCDG5_RS07690

16. (3R)-3-Hydroxypalmitoyl-[acyl-carrier-protein]:NADP+ oxidoreductase, EC 1.1.1.100, 2.3.1.85, 2.3.1.86
   NADP + R-3-hydroxypalmitoyl-acyl-carrierprotein- <-> NADPH + 3-oxohexadecanoyl-acp  (cytosol)
   Genes: CCDG5_RS07640 and CCDG5_RS04575 and CCDG5_RS08485 and CCDG5_RS07695

17. Octanoyl-[acyl-carrier protein]:malonyl-[acyl-carrier-protein] C-acyltransferase (decarboxylating), EC 2.3.1.179, 2.3.1.180, 2.3.1.41
   Octanoyl-ACP + Malonyl-acyl-carrierprotein- -> CO2 + 3-oxodecanoyl-acp + ACP  (cytosol)
   Genes: CCDG5_RS05775 and CCDG5_RS07700 and CCDG5_RS07690

18. (3R)-3-Hydroxydecanoyl-[acyl-carrier-protein]:NADP+ oxidoreductase, EC 1.1.1.100, 2.3.1.85, 2.3.1.86
   NADP + (R)-3-Hydroxydecanoyl-[acyl-carrier protein] <-> NADPH + H+ + 3-oxodecanoyl-acp  (cytosol)
   Genes: CCDG5_RS07640 and CCDG5_RS04575 and CCDG5_RS08485 and CCDG5_RS07695

19. fatty-acid--CoA ligase (hexadecenoate), peroxisomal
   ATP + CoA + hexadecenoate -> PPi + AMP + Hexadecenoyl-CoA  (cytosol)
   Genes: CCDG5_RS06910 and CCDG5_RS07940 and CCDG5_RS04500

20. Palmitate:CoA ligase (AMP-forming), EC 6.2.1.3
   ATP + CoA + Palmitate -> PPi + AMP + H+ + Palmitoyl-CoA  (cytosol)
   Genes: CCDG5_RS06910 and CCDG5_RS07940 and CCDG5_RS04500

Genes: CCDG5_RS05775, CCDG5_RS07700, CCDG5_RS07690, CCDG5_RS07715, CCDG5_RS07705, CCDG5_RS10325, CCDG5_RS04510, CCDG5_RS07685, CCDG5_RS07640, CCDG5_RS04575, CCDG5_RS08485, CCDG5_RS07695, CCDG5_RS06910, CCDG5_RS07940, CCDG5_RS04500